Limosilactobacillus_vaginalis_MAG_02__testmultiplegenomes.RAST.fbamodel (TheMEMOLab/SalmonMicrobialGenomeAtlas_SMGA): Reactions with no subsystem (part 1 of 2)
Organism: Limosilactobacillus vaginalis
149 reactions and 110 genes.

1. lactate oxidation, EC 1.1.2.3
   L-Lactate + Ubiquinone-8 → Pyruvate + Ubiquinol-8  (cytosol_0)
   Genes: Limosilactobacillus_vaginalis_MAG_02__testmultiplegenomes.RAST.CDS.133

2. 3 deoxy D manno octulosonate D arabinose lyase pyruvate forming, EC 4.1.2.23
   D-Arabinose + Pyruvate → KDO  (cytosol_0)
   Genes: unknown gene

3. L-Lactate dehydrogenase (menaquinone), EC 1.1.2.3
   L-Lactate + Menaquinone 8 → Pyruvate + Menaquinol 8  (cytosol_0)
   Genes: Limosilactobacillus_vaginalis_MAG_02__testmultiplegenomes.RAST.CDS.133

4. D glucose 6 phosphate aldose ketose isomerase, EC 5.3.1.9
   D-glucose-6-phosphate ⇌ D-fructose-6-phosphate  (cytosol_0)
   Genes: Limosilactobacillus_vaginalis_MAG_02__testmultiplegenomes.RAST.CDS.738

5. 3-Hydroxy-2-methylpropanoate:NAD+ oxidoreductase, EC 1.1.1.31
   NAD + 3-Hydroxyisobutyrate ⇌ NADH + H+ + 3-Oxo-2-methylpropanoate  (cytosol_0)
   Genes: Limosilactobacillus_vaginalis_MAG_02__testmultiplegenomes.RAST.CDS.1086 or Limosilactobacillus_vaginalis_MAG_02__testmultiplegenomes.RAST.CDS.1085

6. hydrogen ferredoxin oxidoreductase, EC 1.12.7.2, 1.12.99.-
   2 H+ + 2 Reducedferredoxin ⇌ 2 Oxidizedferredoxin + H2  (cytosol_0)
   Genes: (Limosilactobacillus_vaginalis_MAG_02__testmultiplegenomes.RAST.CDS.464 or Limosilactobacillus_vaginalis_MAG_02__testmultiplegenomes.RAST.CDS.1183) or (Limosilactobacillus_vaginalis_MAG_02__testmultiplegenomes.RAST.CDS.659 or Limosilactobacillus_vaginalis_MAG_02__testmultiplegenomes.RAST.CDS.268) or Limosilactobacillus_vaginalis_MAG_02__testmultiplegenomes.RAST.CDS.658

7. citrate hydroxymutase, EC 4.2.1.3
   Citrate → Isocitrate  (cytosol_0)
   Genes: unknown gene

8. palmitoyl-lipoteichoic acid synthesis (n=24), linked, glucose substituted, EC 2.4.1.52
   24 UDP-glucose + Palmitoyllipoteichoic acid (n=24), linked, unsubstituted ⇌ 24 UDP + Palmitoyllipoteichoic acid (n=24), linked, glucose substituted  (cytosol_0)
   Genes: (Limosilactobacillus_vaginalis_MAG_02__testmultiplegenomes.RAST.CDS.1026 or Limosilactobacillus_vaginalis_MAG_02__testmultiplegenomes.RAST.CDS.757 or Limosilactobacillus_vaginalis_MAG_02__testmultiplegenomes.RAST.CDS.1025) or Limosilactobacillus_vaginalis_MAG_02__testmultiplegenomes.RAST.CDS.71

9. DNA replication
   → DNA replication  (cytosol_0)
   Genes: (Limosilactobacillus_vaginalis_MAG_02__testmultiplegenomes.RAST.CDS.49 or Limosilactobacillus_vaginalis_MAG_02__testmultiplegenomes.RAST.CDS.143 or Limosilactobacillus_vaginalis_MAG_02__testmultiplegenomes.RAST.CDS.397 or Limosilactobacillus_vaginalis_MAG_02__testmultiplegenomes.RAST.CDS.342) or ((Limosilactobacillus_vaginalis_MAG_02__testmultiplegenomes.RAST.CDS.895 or Limosilactobacillus_vaginalis_MAG_02__testmultiplegenomes.RAST.CDS.369) and Limosilactobacillus_vaginalis_MAG_02__testmultiplegenomes.RAST.CDS.642 and Limosilactobacillus_vaginalis_MAG_02__testmultiplegenomes.RAST.CDS.334 and (Limosilactobacillus_vaginalis_MAG_02__testmultiplegenomes.RAST.CDS.993 or Limosilactobacillus_vaginalis_MAG_02__testmultiplegenomes.RAST.CDS.647) and Limosilactobacillus_vaginalis_MAG_02__testmultiplegenomes.RAST.CDS.629 and Limosilactobacillus_vaginalis_MAG_02__testmultiplegenomes.RAST.CDS.628 and (Limosilactobacillus_vaginalis_MAG_02__testmultiplegenomes.RAST.CDS.362 or Limosilactobacillus_vaginalis_MAG_02__testmultiplegenomes.RAST.CDS.363 or Limosilactobacillus_vaginalis_MAG_02__testmultiplegenomes.RAST.CDS.1196) and Limosilactobacillus_vaginalis_MAG_02__testmultiplegenomes.RAST.CDS.1101 and Limosilactobacillus_vaginalis_MAG_02__testmultiplegenomes.RAST.CDS.1095 and Limosilactobacillus_vaginalis_MAG_02__testmultiplegenomes.RAST.CDS.798 and Limosilactobacillus_vaginalis_MAG_02__testmultiplegenomes.RAST.CDS.995 and (Limosilactobacillus_vaginalis_MAG_02__testmultiplegenomes.RAST.CDS.1016 or Limosilactobacillus_vaginalis_MAG_02__testmultiplegenomes.RAST.CDS.646) and Limosilactobacillus_vaginalis_MAG_02__testmultiplegenomes.RAST.CDS.643) or Limosilactobacillus_vaginalis_MAG_02__testmultiplegenomes.RAST.CDS.72

10. GramNegativeBiomass auto biomass
   0.135407 GTP + 0.00280616 FMN + 0.184355 L-Proline + 0.00280616 UDP-N-acetylglucosamine + 0.00280616 Co2+ + 0.427934 L-Alanine + 0.00280616 10-Formyltetrahydrofolate + 0.0311453 Phosphatidylglycerol dioctadecanoyl + 0.00280616 Cu2+ + 0.00280616 BIOT + RNA transcription + 0.00280616 5-Methyltetrahydrofolate + 0.00280616 FAD + 0.00280616 GSH + 0.241799 L-Isoleucine + 0.375389 L-Leucine + 0.00280616 Fe2+ + 0.00280616 Siroheme + DNA replication + 0.120677 L-Tyrosine + 0.219088 L-Glutamate + 0.50987 Glycine + 0.00280616 Riboflavin + 0.00280616 NAD + 0.0133944 dGTP + 0.00280616 Putrescine + 0.0186496 TTP + 0.00280616 Mg + 0.00280616 Sulfate + 0.00280616 Calomide + 0.00280616 Ubiquinone-8 + 0.00280616 Tetrahydrofolate + 0.285438 L-Lysine + 0.0133944 dCTP + Protein biosynthesis + 0.00280616 ACP + 35.5403 H2O + 0.0250106 Bactoprenyl diphosphate + 0.00280616 S-Adenosyl-L-methionine + 0.00280616 K+ + 0.0761465 L-Cysteine + 0.200831 L-Aspartate + 0.00280616 Spermidine + 0.00280616 Heme + 0.0841036 CTP + 0.00280616 Pyridoxal phosphate + 0.0311453 phosphatidylethanolamine dioctadecanoyl + 0.0186496 dATP + 0.00280616 Cl- + 0.0908319 UTP + 0.211073 L-Threonine + 0.246697 L-Arginine + 40.1102 ATP + 0.0250106 Peptidoglycan polymer (n subunits) + 0.200831 L-Asparagine + 0.00280616 Mn2+ + 0.00280616 Zn2+ + 0.00280616 2-Demethylmenaquinone 8 + 0.0792636 L-Histidine + 0.0311453 Stearoylcardiolipin (B. subtilis) + 0.219088 L-Glutamine + 0.127801 L-Methionine + 0.154519 L-Phenylalanine + 0.00280616 NADP + 0.00280616 fe3 + 0.00280616 Menaquinone 8 + 0.00280616 TPP + 0.0472019 L-Tryptophan + 0.00280616 CoA + 0.0250106 core oligosaccharide lipid A + 0.00280616 Ca2+ + 0.352233 L-Valine + 0.179456 L-Serine → 39.9972 Phosphate + 0.0250106 Peptidoglycan polymer (n-1 subunits) + 40 ADP + Biomass + 0.00280616 Dimethylbenzimidazole + 40 H+ + 0.00280616 Cobinamide + 0.484606 PPi + 0.00280616 apo-ACP  (cytosol_0)

11. Peptidoglycan subunit synthesis
   Undecaprenyl-diphospho-N-acetylmuramoyl--N-acetylglucosamine-L-ala-D-glu-meso-2-6-diaminopimeloyl-D-ala-D-ala + Peptidoglycan polymer (n-1 subunits) ⇌ Bactoprenyl diphosphate + Peptidoglycan polymer (n subunits)  (cytosol_0)
   Genes: Limosilactobacillus_vaginalis_MAG_02__testmultiplegenomes.RAST.CDS.447 or Limosilactobacillus_vaginalis_MAG_02__testmultiplegenomes.RAST.CDS.57 or Limosilactobacillus_vaginalis_MAG_02__testmultiplegenomes.RAST.CDS.298

12. isohexadecanoyl-Phosphatidylglycerophosphate phosphohydrolase, EC 3.1.3.27
   H2O + Diisohexadecanoylphosphatidylglycerophosphate → Phosphate + H+ + Diisohexadecanoylphosphatidylglycerol  (cytosol_0)
   Genes: Limosilactobacillus_vaginalis_MAG_02__testmultiplegenomes.RAST.CDS.723

13. aminopeptidase, EC 3.4.13.18
   H2O + gly-asp-L ⇌ Glycine + L-Aspartate  (cytosol_0)
   Genes: Limosilactobacillus_vaginalis_MAG_02__testmultiplegenomes.RAST.CDS.682

14. Gly-Phe aminopeptidase, EC 3.4.11.2
   H2O + Gly-Phe ⇌ Glycine + L-Phenylalanine  (cytosol_0)
   Genes: Limosilactobacillus_vaginalis_MAG_02__testmultiplegenomes.RAST.CDS.682

15. aminopeptidase, EC 3.4.13.18
   H2O + L-alanylglycine ⇌ Glycine + L-Alanine  (cytosol_0)
   Genes: Limosilactobacillus_vaginalis_MAG_02__testmultiplegenomes.RAST.CDS.682

16. Gly-Try aminopeptidase, EC 3.4.11.2
   H2O + Gly-Tyr ⇌ Glycine + L-Tyrosine  (cytosol_0)
   Genes: Limosilactobacillus_vaginalis_MAG_02__testmultiplegenomes.RAST.CDS.682

17. aminopeptidase, EC 3.4.13.18
   H2O + Gly-Gln ⇌ Glycine + L-Glutamine  (cytosol_0)
   Genes: Limosilactobacillus_vaginalis_MAG_02__testmultiplegenomes.RAST.CDS.682

18. Gly-Cys aminopeptidase, EC 3.4.11.2
   H2O + Gly-Cys ⇌ Glycine + L-Cysteine  (cytosol_0)
   Genes: Limosilactobacillus_vaginalis_MAG_02__testmultiplegenomes.RAST.CDS.682

19. methionyl aminopeptidase
   H2O + gly-glu-L ⇌ L-Glutamate + Glycine  (cytosol_0)
   Genes: Limosilactobacillus_vaginalis_MAG_02__testmultiplegenomes.RAST.CDS.682

20. methionyl aminopeptidase
   H2O + ala-L-glu-L ⇌ L-Glutamate + L-Alanine  (cytosol_0)
   Genes: Limosilactobacillus_vaginalis_MAG_02__testmultiplegenomes.RAST.CDS.682

21. methionyl aminopeptidase
   H2O + ala-L-Thr-L ⇌ L-Alanine + L-Threonine  (cytosol_0)
   Genes: Limosilactobacillus_vaginalis_MAG_02__testmultiplegenomes.RAST.CDS.682

22. aminopeptidase, EC 3.4.13.18
   H2O + Ala-Gln ⇌ L-Alanine + L-Glutamine  (cytosol_0)
   Genes: Limosilactobacillus_vaginalis_MAG_02__testmultiplegenomes.RAST.CDS.682

23. aminopeptidase, EC 3.4.13.18
   H2O + ala-L-asp-L ⇌ L-Alanine + L-Aspartate  (cytosol_0)
   Genes: Limosilactobacillus_vaginalis_MAG_02__testmultiplegenomes.RAST.CDS.682

24. aminopeptidase, EC 3.4.13.18
   H2O + Ala-His ⇌ L-Alanine + L-Histidine  (cytosol_0)
   Genes: Limosilactobacillus_vaginalis_MAG_02__testmultiplegenomes.RAST.CDS.682

25. methionyl aminopeptidase
   H2O + H+ + met-L-ala-L ⇌ L-Alanine + L-Methionine  (cytosol_0)
   Genes: Limosilactobacillus_vaginalis_MAG_02__testmultiplegenomes.RAST.CDS.682

26. L methionine thioredoxin disulfide S oxidoreductase L methionine R S oxide forming, EC 1.8.4.14
   H2O + L-Methionine + trdox ⇌ trdrd + L-Methionine (R)-S-oxide  (cytosol_0)
   Genes: Limosilactobacillus_vaginalis_MAG_02__testmultiplegenomes.RAST.CDS.1178

27. aminopeptidase, EC 3.4.13.18
   H2O + Gly-Met ⇌ Glycine + L-Methionine  (cytosol_0)
   Genes: Limosilactobacillus_vaginalis_MAG_02__testmultiplegenomes.RAST.CDS.682

28. Gly-Leu aminopeptidase, EC 3.4.11.2
   H2O + Gly-Leu ⇌ Glycine + L-Leucine  (cytosol_0)
   Genes: Limosilactobacillus_vaginalis_MAG_02__testmultiplegenomes.RAST.CDS.682

29. methionyl aminopeptidase
   H2O + gly-asn-L ⇌ Glycine + L-Asparagine  (cytosol_0)
   Genes: Limosilactobacillus_vaginalis_MAG_02__testmultiplegenomes.RAST.CDS.682

30. O-Succinyl-L-homoserine succinate-lyase (adding cysteine), EC 2.5.1.48
   Succinate + H+ + Cystathionine ⇌ L-Cysteine + O-Succinyl-L-homoserine  (cytosol_0)
   Genes: Limosilactobacillus_vaginalis_MAG_02__testmultiplegenomes.RAST.CDS.873

31. Lysophospholipase L1 (2-acylglycerophosphoethanolamine, n-C16:1) (periplasm), EC 3.1.1.5
   H2O + 1-Acyl-sn-glycero-3-phosphoethanolamine hexadec-9-enoyl ⇌ H+ + Glycerophosphoethanolamine + hexadecenoate  (cytosol_0)
   Genes: Limosilactobacillus_vaginalis_MAG_02__testmultiplegenomes.RAST.CDS.1165

32. Lysophospholipase L2 (2-acylglycerophosphoethanolamine, n-C12:0), EC 3.1.1.5
   H2O + 2-Acyl-sn-glycero-3-phosphoethanolamine dodecanoyl ⇌ H+ + Glycerophosphoethanolamine + ddca  (cytosol_0)
   Genes: Limosilactobacillus_vaginalis_MAG_02__testmultiplegenomes.RAST.CDS.1165

33. Lysophospholipase L2 (2-acylglycerophosphoethanolamine, n-C16:0), EC 3.1.1.5
   H2O + 2-Acyl-sn-glycero-3-phosphoethanolamine (n-C16:0) ⇌ H+ + Palmitate + Glycerophosphoethanolamine  (cytosol_0)
   Genes: Limosilactobacillus_vaginalis_MAG_02__testmultiplegenomes.RAST.CDS.1165

34. Lysophospholipase L1 (2-acylglycerophosphotidate, n-C16:0) (periplasm), EC 3.1.1.5
   H2O + 1-hexadecanoyl-sn-glycerol 3-phosphate ⇌ 2 H+ + Glycerol-3-phosphate + Palmitate  (cytosol_0)
   Genes: Limosilactobacillus_vaginalis_MAG_02__testmultiplegenomes.RAST.CDS.1165

35. Lysophospholipase L2 (2-acylglycerophosphotidate, n-C12:0), EC 3.1.1.5
   H2O + 2-dodecanoyl-sn-glycerol 3-phosphate ⇌ 2 H+ + Glycerol-3-phosphate + ddca  (cytosol_0)
   Genes: Limosilactobacillus_vaginalis_MAG_02__testmultiplegenomes.RAST.CDS.1165

36. Lysophospholipase L1 (2-acylglycerophosphotidate, n-C12:0) (periplasm), EC 3.1.1.5
   H2O + 1-dodecanoyl-sn-glycerol 3-phosphate ⇌ H+ + Glycerol-3-phosphate + ddca  (cytosol_0)
   Genes: Limosilactobacillus_vaginalis_MAG_02__testmultiplegenomes.RAST.CDS.1165

37. Lysophospholipase L2 (2-acylglycerophosphotidate, n-C18:1), EC 3.1.1.5
   H2O + 2-octadec-11-enoyl-sn-glycerol 3-phosphate ⇌ 2 H+ + Glycerol-3-phosphate + octadecenoate  (cytosol_0)
   Genes: Limosilactobacillus_vaginalis_MAG_02__testmultiplegenomes.RAST.CDS.1165

38. Lysophospholipase L1 (2-acylglycerophosphotidate, n-C18:1) (periplasm), EC 3.1.1.5
   H2O + 1-octadec-11-enoyl-sn-glycerol 3-phosphate ⇌ 2 H+ + Glycerol-3-phosphate + octadecenoate  (cytosol_0)
   Genes: Limosilactobacillus_vaginalis_MAG_02__testmultiplegenomes.RAST.CDS.1165

39. Lysophospholipase L2 (2-acylglycerophosphotidate, n-C18:0), EC 3.1.1.5
   H2O + 2-octadecanoyl-sn-glycerol 3-phosphate ⇌ 2 H+ + Glycerol-3-phosphate + ocdca  (cytosol_0)
   Genes: Limosilactobacillus_vaginalis_MAG_02__testmultiplegenomes.RAST.CDS.1165

40. Lysophospholipase L1 (2-acylglycerophosphotidate, n-C18:0) (periplasm), EC 3.1.1.5
   H2O + 1-octadecanoyl-sn-glycerol 3-phosphate ⇌ H+ + Glycerol-3-phosphate + ocdca  (cytosol_0)
   Genes: Limosilactobacillus_vaginalis_MAG_02__testmultiplegenomes.RAST.CDS.1165

41. Lysophospholipase L2 (2-acylglycerophosphotidate, n-C16:1), EC 3.1.1.5
   H2O + 2-hexadec-9-enoyl-sn-glycerol 3-phosphate ⇌ 2 H+ + Glycerol-3-phosphate + hexadecenoate  (cytosol_0)
   Genes: Limosilactobacillus_vaginalis_MAG_02__testmultiplegenomes.RAST.CDS.1165

42. Lysophospholipase L2 (2-acylglycerophosphotidate, n-C16:0), EC 3.1.1.5
   H2O + 2-hexadecanoyl-sn-glycerol 3-phosphate ⇌ 2 H+ + Glycerol-3-phosphate + Palmitate  (cytosol_0)
   Genes: Limosilactobacillus_vaginalis_MAG_02__testmultiplegenomes.RAST.CDS.1165

43. Lysophospholipase L2 (2-acylglycerophosphotidate, n-C14:0), EC 3.1.1.5
   H2O + 2-tetradecanoyl-sn-glycerol 3-phosphate ⇌ 2 H+ + Glycerol-3-phosphate + Myristic acid  (cytosol_0)
   Genes: Limosilactobacillus_vaginalis_MAG_02__testmultiplegenomes.RAST.CDS.1165

44. Lysophospholipase L1 (2-acylglycerophosphotidate, n-C16:1) (periplasm), EC 3.1.1.5
   H2O + 1-hexadec-9-enoyl-sn-glycerol 3-phosphate ⇌ 2 H+ + Glycerol-3-phosphate + hexadecenoate  (cytosol_0)
   Genes: Limosilactobacillus_vaginalis_MAG_02__testmultiplegenomes.RAST.CDS.1165

45. Lysophospholipase L1 (2-acylglycerophosphotidate, n-C14:0) (periplasm), EC 3.1.1.5
   H2O + 1-tetradecanoyl-sn-glycerol 3-phosphate ⇌ H+ + Glycerol-3-phosphate + Myristic acid  (cytosol_0)
   Genes: Limosilactobacillus_vaginalis_MAG_02__testmultiplegenomes.RAST.CDS.1165

46. Lysophospholipase L2 (2-acylglycerophosphoethanolamine, n-C14:0), EC 3.1.1.5
   H2O + 2-Acyl-sn-glycero-3-phosphoethanolamine tetradecanoyl ⇌ H+ + Glycerophosphoethanolamine + Myristic acid  (cytosol_0)
   Genes: Limosilactobacillus_vaginalis_MAG_02__testmultiplegenomes.RAST.CDS.1165

47. Lysophospholipase L2 (2-acylglycerophosphoethanolamine, n-C18:1), EC 3.1.1.5
   H2O + 2-Acyl-sn-glycero-3-phosphoethanolamine octadec-11-enoyl ⇌ H+ + Glycerophosphoethanolamine + octadecenoate  (cytosol_0)
   Genes: Limosilactobacillus_vaginalis_MAG_02__testmultiplegenomes.RAST.CDS.1165

48. Lysophospholipase L2 (2-acylglycerophosphoethanolamine, n-C18:0), EC 3.1.1.5
   H2O + 2-Acyl-sn-glycero-3-phosphoethanolamine (n-C18:0) ⇌ H+ + Glycerophosphoethanolamine + ocdca  (cytosol_0)
   Genes: Limosilactobacillus_vaginalis_MAG_02__testmultiplegenomes.RAST.CDS.1165

49. Lysophospholipase L1 (2-acylglycerophosphoethanolamine, n-C14:0) (periplasm), EC 3.1.1.5
   H2O + 1-Acyl-sn-glycero-3-phosphoethanolamine tetradecanoyl ⇌ H+ + Glycerophosphoethanolamine + Myristic acid  (cytosol_0)
   Genes: Limosilactobacillus_vaginalis_MAG_02__testmultiplegenomes.RAST.CDS.1165

50. Lysophospholipase L1 (2-acylglycerophosphoethanolamine, n-C12:0) (periplasm), EC 3.1.1.5
   H2O + 1-Acyl-sn-glycero-3-phosphoethanolamine dodecanoyl ⇌ H+ + Glycerophosphoethanolamine + ddca  (cytosol_0)
   Genes: Limosilactobacillus_vaginalis_MAG_02__testmultiplegenomes.RAST.CDS.1165

51. Lysophospholipase L1 (2-acylglycerophosphoethanolamine, n-C16:0) (periplasm), EC 3.1.1.5
   H2O + 1-Acyl-sn-glycero-3-phosphoethanolamine hexadecanoyl ⇌ H+ + Palmitate + Glycerophosphoethanolamine  (cytosol_0)
   Genes: Limosilactobacillus_vaginalis_MAG_02__testmultiplegenomes.RAST.CDS.1165

52. Lysophospholipase L1 (2-acylglycerophosphoglycerol, n-C16:0) (periplasm), EC 3.1.1.5
   H2O + 1-Acyl-sn-glycero-3-phosphoglycerol hexadecanoyl ⇌ H+ + Palmitate + Glycerophosphoglycerol  (cytosol_0)
   Genes: Limosilactobacillus_vaginalis_MAG_02__testmultiplegenomes.RAST.CDS.1165

53. Lysophospholipase L2 (2-acylglycerophosphoglycerol, n-C16:0), EC 3.1.1.5
   H2O + 2-Acyl-sn-glycero-3-phosphoglycerol hexadecanoyl ⇌ H+ + Palmitate + Glycerophosphoglycerol  (cytosol_0)
   Genes: Limosilactobacillus_vaginalis_MAG_02__testmultiplegenomes.RAST.CDS.1165

54. Lysophospholipase L1 (2-acylglycerophosphoglycerol, n-C16:1) (periplasm), EC 3.1.1.5
   H2O + 1-Acyl-sn-glycero-3-phosphoglycerol hexadec-9-enoyl ⇌ H+ + Glycerophosphoglycerol + hexadecenoate  (cytosol_0)
   Genes: Limosilactobacillus_vaginalis_MAG_02__testmultiplegenomes.RAST.CDS.1165

55. Lysophospholipase L2 (2-acylglycerophosphoglycerol, n-C12:0), EC 3.1.1.5
   H2O + 2-Acyl-sn-glycero-3-phosphoglycerol dodecanoyl ⇌ H+ + ddca + Glycerophosphoglycerol  (cytosol_0)
   Genes: Limosilactobacillus_vaginalis_MAG_02__testmultiplegenomes.RAST.CDS.1165

56. Lysophospholipase L1 (2-acylglycerophosphoglycerol, n-C12:0) (periplasm), EC 3.1.1.5
   H2O + 1-Acyl-sn-glycero-3-phosphoglycerol dodecanoyl ⇌ H+ + ddca + Glycerophosphoglycerol  (cytosol_0)
   Genes: Limosilactobacillus_vaginalis_MAG_02__testmultiplegenomes.RAST.CDS.1165

57. laurate acyl carrier protein ligase, EC 6.2.1.20
   ddca + ACP + ATP → Dodecanoyl-ACP + H+ + AMP + PPi  (cytosol_0)
   Genes: unknown gene

58. Lysophospholipase L1 (2-acylglycerophosphoglycerol, n-C18:0) (periplasm), EC 3.1.1.5
   H2O + 1-Acyl-sn-glycero-3-phosphoglycerol octadecanoyl ⇌ H+ + ocdca + Glycerophosphoglycerol  (cytosol_0)
   Genes: Limosilactobacillus_vaginalis_MAG_02__testmultiplegenomes.RAST.CDS.1165

59. Lysophospholipase L2 (2-acylglycerophosphoglycerol, n-C18:0), EC 3.1.1.5
   H2O + 2-Acyl-sn-glycero-3-phosphoglycerol octadecanoyl ⇌ H+ + ocdca + Glycerophosphoglycerol  (cytosol_0)
   Genes: Limosilactobacillus_vaginalis_MAG_02__testmultiplegenomes.RAST.CDS.1165

60. Lysophospholipase L1 (2-acylglycerophosphoglycerol, n-C14:1) (periplasm), EC 3.1.1.5
   H2O + 1-Acyl-sn-glycero-3-phosphoglycerol tetradec-7-enoyl ⇌ H+ + Glycerophosphoglycerol + tetradecenoate  (cytosol_0)
   Genes: Limosilactobacillus_vaginalis_MAG_02__testmultiplegenomes.RAST.CDS.1165

61. Lysophospholipase L2 (2-acylglycerophosphoglycerol, n-C14:0), EC 3.1.1.5
   H2O + 2-Acyl-sn-glycero-3-phosphoglycerol tetradecanoyl ⇌ H+ + Glycerophosphoglycerol + Myristic acid  (cytosol_0)
   Genes: Limosilactobacillus_vaginalis_MAG_02__testmultiplegenomes.RAST.CDS.1165

62. Lysophospholipase L2 (2-acylglycerophosphoglycerol, n-C18:1), EC 3.1.1.5
   H2O + 2-Acyl-sn-glycero-3-phosphoglycerol octadec-11-enoyl ⇌ H+ + Glycerophosphoglycerol + octadecenoate  (cytosol_0)
   Genes: Limosilactobacillus_vaginalis_MAG_02__testmultiplegenomes.RAST.CDS.1165

63. Lysophospholipase L1 (2-acylglycerophosphoglycerol, n-C14:0) (periplasm), EC 3.1.1.5
   H2O + 1-Acyl-sn-glycero-3-phosphoglycerol tetradecanoyl ⇌ H+ + Glycerophosphoglycerol + Myristic acid  (cytosol_0)
   Genes: Limosilactobacillus_vaginalis_MAG_02__testmultiplegenomes.RAST.CDS.1165

64. Lysophospholipase L1 (2-acylglycerophosphoglycerol, n-C18:1) (periplasm), EC 3.1.1.5
   H2O + 1-Acyl-sn-glycero-3-phosphoglycerol octadec-11-enoyl ⇌ H+ + Glycerophosphoglycerol + octadecenoate  (cytosol_0)
   Genes: Limosilactobacillus_vaginalis_MAG_02__testmultiplegenomes.RAST.CDS.1165

65. Lysophospholipase L2 (2-acylglycerophosphoglycerol, n-C16:1), EC 3.1.1.5
   H2O + 2-Acyl-sn-glycero-3-phosphoglycerol hexadec-9-enoyl ⇌ H+ + Glycerophosphoglycerol + hexadecenoate  (cytosol_0)
   Genes: Limosilactobacillus_vaginalis_MAG_02__testmultiplegenomes.RAST.CDS.1165

66. Lysophospholipase L2 (2-acylglycerophosphoethanolamine, n-C16:1), EC 3.1.1.5
   H2O + 2-Acyl-sn-glycero-3-phosphoethanolamine hexadec-9-enoyl ⇌ H+ + Glycerophosphoethanolamine + hexadecenoate  (cytosol_0)
   Genes: Limosilactobacillus_vaginalis_MAG_02__testmultiplegenomes.RAST.CDS.1165

67. Lysophospholipase L1 (2-acylglycerophosphoethanolamine, n-C14:1) (periplasm), EC 3.1.1.5
   H2O + 1-Acyl-sn-glycero-3-phosphoethanolamine tetradec-7-enoyl ⇌ H+ + Glycerophosphoethanolamine + tetradecenoate  (cytosol_0)
   Genes: Limosilactobacillus_vaginalis_MAG_02__testmultiplegenomes.RAST.CDS.1165

68. myristate acyl carrier protein ligase, EC 6.2.1.20
   ATP + ACP + Myristic acid → PPi + Myristoyl-ACP + H+ + AMP  (cytosol_0)
   Genes: unknown gene

69. Myristoyl-[acyl-carrier protein] synthase
   Myristoyl-ACP + NAD → 2 H+ + NADH + Tetradecenoyl-ACP  (cytosol_0)
   Genes: unknown gene

70. (3R)-3-Hydroxypalmitoyl-[acyl-carrier-protein] hydro-lyase
   H2O + Tetradecenoyl-ACP → HMA  (cytosol_0)
   Genes: unknown gene

71. Lactose galactohydrolase, EC 3.2.1.108, 3.2.1.23
   H2O + LACT ⇌ D-Glucose + Galactose  (cytosol_0)
   Genes: (Limosilactobacillus_vaginalis_MAG_02__testmultiplegenomes.RAST.CDS.346 or Limosilactobacillus_vaginalis_MAG_02__testmultiplegenomes.RAST.CDS.1072 or Limosilactobacillus_vaginalis_MAG_02__testmultiplegenomes.RAST.CDS.508) or (Limosilactobacillus_vaginalis_MAG_02__testmultiplegenomes.RAST.CDS.345 or Limosilactobacillus_vaginalis_MAG_02__testmultiplegenomes.RAST.CDS.1071)

72. NAD kinase (dTTP), EC 2.7.1.23
   NAD + TTP → NADP + H+ + dTDP  (cytosol_0)
   Genes: Limosilactobacillus_vaginalis_MAG_02__testmultiplegenomes.RAST.CDS.227

73. methionyl aminopeptidase
   H2O + gly-pro-L → Glycine + L-Proline  (cytosol_0)
   Genes: Limosilactobacillus_vaginalis_MAG_02__testmultiplegenomes.RAST.CDS.682

74. phosphatidylglycerol phosphate phosphatase (n-C16:1), EC 3.1.3.27
   H2O + Phosphatidylglycerophosphate dihexadec-9-enoyl → Phosphate + H+ + Phosphatidylglycerol dihexadec-9-enoyl  (cytosol_0)
   Genes: Limosilactobacillus_vaginalis_MAG_02__testmultiplegenomes.RAST.CDS.723

75. guanylate kinase (GMP:dATP)
   H+ + dATP + GMP ⇌ GDP + dADP  (cytosol_0)
   Genes: Limosilactobacillus_vaginalis_MAG_02__testmultiplegenomes.RAST.CDS.557 or Limosilactobacillus_vaginalis_MAG_02__testmultiplegenomes.RAST.CDS.1199

76. RNA transcription
   → RNA transcription  (cytosol_0)
   Genes: Limosilactobacillus_vaginalis_MAG_02__testmultiplegenomes.RAST.CDS.510 and Limosilactobacillus_vaginalis_MAG_02__testmultiplegenomes.RAST.CDS.894 and Limosilactobacillus_vaginalis_MAG_02__testmultiplegenomes.RAST.CDS.511 and Limosilactobacillus_vaginalis_MAG_02__testmultiplegenomes.RAST.CDS.197

77. murein D,D-carboxypeptidase (murein5p4p) (periplasm), EC 3.4.16.4
   H2O + two linked disacharide pentapeptide and tetrapeptide murein units (uncrosslinked, middle of chain) ⇌ D-Alanine + two linked disacharide tetrapeptide murein units (uncrosslinked, middle of chain)  (cytosol_0)
   Genes: Limosilactobacillus_vaginalis_MAG_02__testmultiplegenomes.RAST.CDS.783 or Limosilactobacillus_vaginalis_MAG_02__testmultiplegenomes.RAST.CDS.718 or Limosilactobacillus_vaginalis_MAG_02__testmultiplegenomes.RAST.CDS.1094